Pathway: Metabolic pathways - Pseudomonas benzenivorans (part 6 of 6)
KEGG pathway pbez01100
Organism: Pseudomonas benzenivorans (Prokaryotes > Bacteria > other Gammaproteobacteria > Pseudomonas)
Genes are placed on KEGG's reference pathway by orthology. The organism may not use every step.
Only part of this genome's gene assignments is listed here.

Further reactions
Undecaprenyl-diphospho-N-acetylmuramoyl-L-alanyl-D-glutamyl-meso-2,6-diaminopimeloyl-D-alanyl-D-alanine <=> Undecaprenyl-diphospho-N-acetylmuramoyl-(N-acetylglucosamine)-L-alanyl-D-glutamyl-meso-2,6-diaminopimeloyl-D-alanyl-D-alanine. Undecaprenyl-diphospho-N-acetylmuramoyl-L-alanyl-D-glutamyl-meso-2,6-diaminopimeloyl-D-alanyl-D-alanine + UDP-N-acetyl-alpha-D-glucosamine <=> Undecaprenyl-diphospho-N-acetylmuramoyl-(N-acetylglucosamine)-L-alanyl-D-glutamyl-meso-2,6-diaminopimeloyl-D-alanyl-D-alanine + UDP (R05032, EC 2.4.1.227). Catalysed by UDP-N-acetylglucosamine--N-acetylmuramyl-(pentapeptide) pyrophosphoryl-undecaprenol N-acetylglucosamine transferase: murG (SBP02_16115).
UDP-glucose <=> D-Glucose 1-phosphate. UDP-glucose + H2O <=> UMP + D-Glucose 1-phosphate (R00287, EC 3.6.1.9). Catalysed by nucleoside triphosphate diphosphatase: mazG.
2,5-Dioxopentanoate <=> 2-Oxoglutarate. 2,5-Dioxopentanoate + NAD+ + H2O <=> 2-Oxoglutarate + NADH + H+ (R11768, EC 1.2.1.-). Catalysed by alpha-ketoglutaric semialdehyde dehydrogenase: SBP02_13600.
Toluate <=> cis-1,2-Dihydroxy-4-methylcyclohexa-3,5-diene-1-carboxylate. Toluate + Oxygen + NADPH + H+ <=> cis-1,2-Dihydroxy-4-methylcyclohexa-3,5-diene-1-carboxylate + NADP+ (R05291, EC 1.14.12.-). Catalysed by benzoate/toluate 1,2-dioxygenase subunit alpha: benA; benzoate/toluate 1,2-dioxygenase subunit beta: benB; benzoate/toluate 1,2-dioxygenase reductase component: benC.
(Indol-3-yl)acetamide <=> Indole-3-acetate. (Indol-3-yl)acetamide + H2O <=> Indole-3-acetate + Ammonia (R03096, EC 3.5.1.4). Catalysed by amidase: SBP02_05155.
3-Hydroxyanthranilate <=> Cinnavalininate. 2 3-Hydroxyanthranilate + 4 Oxygen <=> Cinnavalininate + 2 Superoxide + 2 Hydrogen peroxide + 2 H+ (R02670, EC 1.11.1.21). Catalysed by catalase-peroxidase: katG.
Nicotinate D-ribonucleotide <=> Deamino-NAD+. Deamino-NAD+ + H2O <=> AMP + Nicotinate D-ribonucleotide (R03004, EC 3.6.1.22, 3.6.1.9). Catalysed by NAD+ diphosphatase: nudC (SBP02_10845); nucleoside triphosphate diphosphatase: mazG.
Nicotinate D-ribonucleotide <=> Nicotinate D-ribonucleoside. Nicotinate D-ribonucleotide + H2O <=> Nicotinate D-ribonucleoside + Orthophosphate (R03346, EC 3.1.3.5). Catalysed by 5'/3'-nucleotidase: surE.
NAD+ <=> NADP+. NADPH + NAD+ <=> NADP+ + NADH (R00112, EC 1.6.1.1). Catalysed by NAD(P) transhydrogenase: sthA (SBP02_12790).
dGDP <=> dGTP. dGTP + Pyruvate <=> dGDP + Phosphoenolpyruvate (R01858, EC 2.7.1.40). Catalysed by pyruvate kinase: pyk.
dGDP <=> dGMP. ATP + dGMP <=> ADP + dGDP (R02090, EC 2.7.4.8). Catalysed by guanylate kinase: gmk.
dCDP <=> dCMP. ATP + dCMP <=> ADP + dCDP (R01665, EC 2.7.4.25). Catalysed by CMP/dCMP kinase: cmk.
4-Methyl-2-oxopentanoate <=> L-Leucine. L-Leucine + H2O + NAD+ <=> 4-Methyl-2-oxopentanoate + Ammonia + NADH + H+ (R01088, EC 1.4.1.9). Catalysed by leucine dehydrogenase: SBP02_07195.
Links Enzyme N6-(lipoyl)lysine + 4-Methyl-2-oxopentanoate and [Dihydrolipoyllysine-residue (2-methylpropanoyl)transferase] S-(3-methylbutanoyl)dihydrolipoyllysine. 4-Methyl-2-oxopentanoate + Enzyme N6-(lipoyl)lysine <=> [Dihydrolipoyllysine-residue (2-methylpropanoyl)transferase] S-(3-methylbutanoyl)dihydrolipoyllysine + CO2 (R01702, EC 1.2.4.4). Catalysed by 2-oxoisovalerate dehydrogenase E1 component subunit alpha: pdhA.
L-Alanine <=> Pyruvate. L-Alanine + NAD+ + H2O <=> Pyruvate + Ammonia + NADH + H+ (R00396, EC 1.4.1.1). Catalysed by alanine dehydrogenase: ald (SBP02_04660), ald (SBP02_19105).
L-Alanine <=> D-Alanine (R00401, EC 5.1.1.1). Catalysed by alanine racemase: alr (SBP02_00870).
(1R,6S)-1,6-Dihydroxycyclohexa-2,4-diene-1-carboxylate <=> Benzoate. Benzoate + NADPH + H+ + Oxygen <=> (1R,6S)-1,6-Dihydroxycyclohexa-2,4-diene-1-carboxylate + NADP+ (R05622, EC 1.14.12.10). Catalysed by benzoate/toluate 1,2-dioxygenase subunit alpha: benA; benzoate/toluate 1,2-dioxygenase subunit beta: benB; benzoate/toluate 1,2-dioxygenase reductase component: benC.
Formate <=> CO2. Formate + NAD+ <=> H+ + CO2 + NADH (R00519, EC 1.17.1.9). Catalysed by formate dehydrogenase major subunit: fdhF (SBP02_01565).
4-Guanidinobutanamide <=> 4-Guanidinobutanoate. 4-Guanidinobutanamide + H2O <=> 4-Guanidinobutanoate + Ammonia (R03180, EC 3.5.1.4). Catalysed by amidase: SBP02_05155.
4-Guanidinobutanoate <=> 4-Aminobutanoate. 4-Guanidinobutanoate + H2O <=> 4-Aminobutanoate + Urea (R01990, EC 3.5.3.7). Catalysed by guanidinobutyrase: speB (SBP02_13055).
Indole <=> L-Tryptophan. L-Serine + Indole <=> L-Tryptophan + H2O (R00674, EC 4.2.1.20). Catalysed by tryptophan synthase alpha chain: trpA.
Pyridoxal phosphate <=> Pyridoxamine phosphate. Pyridoxamine phosphate + H2O + Oxygen <=> Pyridoxal phosphate + Ammonia + Hydrogen peroxide (R00277, EC 1.4.3.5). Catalysed by pyridoxamine 5'-phosphate oxidase: pdxH.
dTTP <=> dTMP. dTTP + H2O <=> dTMP + Diphosphate (R11323, EC 3.6.1.9). Catalysed by nucleoside triphosphate diphosphatase: mazG.
dTMP <=> Thymine. dTMP + H2O <=> Thymine + 2-Deoxy-D-ribose 1-phosphate (R12956, EC 3.2.2.10). Catalysed by pyrimidine/purine-5'-nucleotide nucleosidase: ppnN.
Thymidine <=> dTMP. dTMP + H2O <=> Thymidine + Orthophosphate (R01569, EC 3.1.3.5). Catalysed by 5'/3'-nucleotidase: surE.
7,8-Diaminononanoate <=> 8-Amino-7-(carboxyamino)nonanoate. 7,8-Diaminononanoate + CO2 <=> 8-Amino-7-(carboxyamino)nonanoate (R12933, EC 6.3.3.3). Catalysed by dethiobiotin synthetase: bioD.
3-Hydroxypimeloyl-CoA <=> 3-Oxopimeloyl-CoA. 3-Hydroxypimeloyl-CoA + NAD+ <=> 3-Oxopimeloyl-CoA + NADH + H+ (R05305, EC 1.1.1.35). Catalysed by 3-hydroxyacyl-CoA dehydrogenase / enoyl-CoA hydratase / 3-hydroxybutyryl-CoA epimerase / enoyl-CoA isomerase: fadB; 3-hydroxyacyl-CoA dehydrogenase: SBP02_13955.
3-Oxopimeloyl-CoA <=> Glutaryl-CoA. 3-Oxopimeloyl-CoA + CoA <=> Glutaryl-CoA + Acetyl-CoA (R05586, EC 2.3.1.16). Catalysed by acetyl-CoA acyltransferase: fadA.
Biotin <=> Biotinyl-5'-AMP. ATP + Biotin <=> Diphosphate + Biotinyl-5'-AMP (R01074, EC 6.3.4.15). Catalysed by BirA family transcriptional regulator, biotin operon repressor / biotin---[acetyl-CoA-carboxylase] ligase: birA (SBP02_18055).
Biotinyl-5'-AMP <=> Holo-[carboxylase]. Biotinyl-5'-AMP + Apo-[carboxylase] <=> AMP + Holo-[carboxylase] (R05145, EC 6.3.4.15). Catalysed by BirA family transcriptional regulator, biotin operon repressor / biotin---[acetyl-CoA-carboxylase] ligase: birA.
Tetrahydrobiopterin <=> 4a-Hydroxytetrahydrobiopterin. L-Phenylalanine + Tetrahydrobiopterin + Oxygen <=> L-Tyrosine + 4a-Hydroxytetrahydrobiopterin (R07211, EC 1.14.16.1). Catalysed by phenylalanine-4-hydroxylase: phhA.
4a-Hydroxytetrahydrobiopterin <=> Dihydrobiopterin. 4a-Hydroxytetrahydrobiopterin <=> Dihydrobiopterin + H2O (R04734, EC 4.2.1.96). Catalysed by 4a-hydroxytetrahydrobiopterin dehydratase: SBP02_09040.
O-Acetyl-L-serine <=> S-Sulfo-L-cysteine. O-Acetyl-L-serine + Thiosulfate <=> S-Sulfo-L-cysteine + Acetate (R03132, EC 2.5.1.144). Catalysed by S-sulfo-L-cysteine synthase (O-acetyl-L-serine-dependent): cysM (SBP02_14305).
Reduced FMN <=> Dimethylbenzimidazole. Reduced FMN + Oxygen <=> Dimethylbenzimidazole + D-Erythrose 4-phosphate + H2O (R09083, EC 1.13.11.79). Catalysed by 5,6-dimethylbenzimidazole synthase: bluB (SBP02_13320).
Reduced FMN <=> Prenylated FMNH2. Dimethylallyl phosphate + Reduced FMN <=> Prenylated FMNH2 + Orthophosphate (R11225, EC 2.5.1.129). Catalysed by flavin prenyltransferase: ubiX.
Formaldehyde <=> Formate. Formaldehyde + NAD+ + H2O <=> Formate + NADH + H+ (R00604, EC 1.2.1.46). Catalysed by glutathione-independent formaldehyde dehydrogenase: fdhA (SBP02_18830).
Formaldehyde <=> S-(Hydroxymethyl)glutathione. Glutathione + Formaldehyde <=> S-(Hydroxymethyl)glutathione (R06982, EC 4.4.1.22). Catalysed by S-(hydroxymethyl)glutathione synthase: gfa (SBP02_10895).
S-(Hydroxymethyl)glutathione <=> S-Formylglutathione. S-(Hydroxymethyl)glutathione + NAD+ <=> S-Formylglutathione + NADH + H+ (R06983, EC 1.1.1.284). Catalysed by S-(hydroxymethyl)glutathione dehydrogenase / alcohol dehydrogenase: SBP02_14770.
S-Formylglutathione <=> Formate. S-Formylglutathione + H2O <=> Formate + Glutathione (R00527, EC 3.1.2.12). Catalysed by S-formylglutathione hydrolase: fghA (SBP02_14765).
Molybdoenzyme molybdenum cofactor <=> Guanylyl molybdenum cofactor. Molybdoenzyme molybdenum cofactor + GTP <=> Guanylyl molybdenum cofactor + Diphosphate (R11581, EC 2.7.7.77). Catalysed by molybdenum cofactor guanylyltransferase: mobA (SBP02_12990).
5-Oxoproline <=> L-Glutamate. ATP + 5-Oxoproline + 2 H2O <=> ADP + Orthophosphate + L-Glutamate (R00251, EC 3.5.2.9). Catalysed by 5-oxoprolinase (ATP-hydrolysing) subunit B: pxpB (SBP02_16550).
Propanoate <=> Propanoyl-CoA. ATP + Propanoate + CoA <=> AMP + Diphosphate + Propanoyl-CoA (R00925, EC 6.2.1.1). Catalysed by acetyl-CoA synthetase: acs, SBP02_10115.
Propanoate <=> Propanoyl-CoA. Acetyl-CoA + Propanoate <=> Acetate + Propanoyl-CoA (R00928, EC 2.8.3.1). Catalysed by propionate CoA-transferase: SBP02_18510.
myo-Inositol 4-phosphate <=> myo-Inositol. myo-Inositol 4-phosphate + H2O <=> myo-Inositol + Orthophosphate (R01186, EC 3.1.3.25). Catalysed by myo-inositol-1(or 4)-monophosphatase: suhB.
Agmatine <=> N-Carbamoylputrescine. Agmatine + H2O <=> N-Carbamoylputrescine + Ammonia (R01416, EC 3.5.3.12). Catalysed by agmatine deiminase: SBP02_14470.
N-Carbamoylputrescine <=> Putrescine. N-Carbamoylputrescine + H2O <=> Putrescine + CO2 + Ammonia (R01152, EC 3.5.1.53). Catalysed by N-carbamoylputrescine amidase: SBP02_14465.
3,4-Dihydroxymandelaldehyde <=> 3,4-Dihydroxyphenylethyleneglycol. 3,4-Dihydroxyphenylethyleneglycol + NAD+ <=> 3,4-Dihydroxymandelaldehyde + NADH + H+ (R04880, EC 1.1.1.1). Catalysed by S-(hydroxymethyl)glutathione dehydrogenase / alcohol dehydrogenase: SBP02_14770.
L-Glutamate 5-semialdehyde <=> L-Glutamate. L-Glutamate 5-semialdehyde + NAD+ + H2O <=> L-Glutamate + NADH + H+ (R00245, EC 1.2.1.88). Catalysed by RHH-type transcriptional regulator, proline utilization regulon repressor / proline dehydrogenase / delta 1-pyrroline-5-carboxylate dehydrogenase: putA.
3'-Phosphoadenylyl sulfate <=> Adenylyl sulfate. 3'-Phosphoadenylyl sulfate + H2O <=> Adenylyl sulfate + Orthophosphate (R00508, EC 3.1.3.7). Catalysed by 3'(2'), 5'-bisphosphate nucleotidase: cysQ (SBP02_01610).
sn-Glycerol 3-phosphate <=> Glycerol. ATP + Glycerol <=> ADP + sn-Glycerol 3-phosphate (R00847, EC 2.7.1.30). Catalysed by glycerol kinase: glpK (SBP02_06230).
sn-Glycerol 3-phosphate <=> 1-Acyl-sn-glycerol 3-phosphate. Acyl phosphate + sn-Glycerol 3-phosphate <=> 1-Acyl-sn-glycerol 3-phosphate + Orthophosphate (R12241, EC 2.3.1.275). Catalysed by acyl phosphate:glycerol-3-phosphate acyltransferase: plsY (SBP02_18310).
1,2-Diacyl-sn-glycerol <=> Phosphatidate. ATP + 1,2-Diacyl-sn-glycerol <=> ADP + Phosphatidate (R02240, EC 2.7.1.107). Catalysed by diacylglycerol kinase (ATP): SBP02_04190.
CDP-diacylglycerol <=> Phosphatidylglycerophosphate. CDP-diacylglycerol + sn-Glycerol 3-phosphate <=> CMP + Phosphatidylglycerophosphate (R01801, EC 2.7.8.5). Catalysed by CDP-diacylglycerol---glycerol-3-phosphate 3-phosphatidyltransferase: pgsA (SBP02_10385).
D-Glucose 6-phosphate <=> D-Fructose 6-phosphate (R00771, EC 5.3.1.9). Catalysed by glucose-6-phosphate isomerase: pgi.
Glutathione <=> Cys-Gly. Glutathione + H2O <=> Cys-Gly + L-Glutamate (R00494, EC 3.4.19.13). Catalysed by gamma-glutamyltranspeptidase / glutathione hydrolase: ggt (SBP02_19500).
Cys-Gly <=> Glycine + L-Cysteine. Cys-Gly + H2O <=> L-Cysteine + Glycine (R00899, EC 3.4.11.1, 3.4.11.2). Catalysed by leucyl aminopeptidase: SBP02_04485; aminopeptidase N: pepN (SBP02_08085).
Glutathione <=> (5-L-Glutamyl)-L-amino acid. Glutathione + L-Amino acid <=> Cys-Gly + (5-L-Glutamyl)-L-amino acid (R01262, EC 2.3.2.2). Catalysed by gamma-glutamyltranspeptidase / glutathione hydrolase: ggt.
R-S-Glutathione <=> R-S-Cysteinylglycine. R-S-Glutathione + H2O <=> R-S-Cysteinylglycine + L-Glutamate (R03916, EC 2.3.2.2). Catalysed by gamma-glutamyltranspeptidase / glutathione hydrolase: ggt.
R-S-Cysteinylglycine <=> S-Substituted L-cysteine. R-S-Cysteinylglycine + H2O <=> S-Substituted L-cysteine + Glycine (R04951, EC 3.4.11.1, 3.4.11.2). Catalysed by leucyl aminopeptidase: SBP02_04485; aminopeptidase N: pepN.
Glutathione disulfide <=> Glutathione. 2 Glutathione + NADP+ <=> Glutathione disulfide + NADPH + H+ (R00115, EC 1.8.1.7). Catalysed by glutathione reductase (NADPH): gorA (SBP02_10150).
Glutathione disulfide <=> Glutathione. Hydrogen peroxide + 2 Glutathione <=> Glutathione disulfide + 2 H2O (R00274, EC 1.11.1.9). Catalysed by glutathione peroxidase: SBP02_04920.
Peptide <=> L-Proline. Peptide + H2O <=> L-Proline + Peptide (R00135, EC 3.4.11.5). Catalysed by proline iminopeptidase: pip (SBP02_01930).
ITP <=> IMP. ITP + H2O <=> IMP + Diphosphate (R00720, EC 3.6.1.66). Catalysed by XTP/dITP diphosphohydrolase: rdgB; nucleoside triphosphate diphosphatase: mazG.
ITP <=> IDP. ATP + IDP <=> ADP + ITP (R00722, EC 2.7.4.6). Catalysed by nucleoside-diphosphate kinase: ndk.
Ethanol <=> Acetaldehyde. Ethanol + NAD+ <=> Acetaldehyde + NADH + H+ (R00754, EC 1.1.1.1). Catalysed by S-(hydroxymethyl)glutathione dehydrogenase / alcohol dehydrogenase: SBP02_14770.
ADP-ribose <=> D-Ribose 5-phosphate. ADP-ribose + H2O <=> AMP + D-Ribose 5-phosphate (R01054, EC 3.6.1.-). Catalysed by ADP compounds hydrolase: nudE (SBP02_01605).
Acyl-[acyl-carrier protein] <=> trans-2,3-Dehydroacyl-[acyl-carrier protein]. Acyl-[acyl-carrier protein] + NADP+ <=> trans-2,3-Dehydroacyl-[acyl-carrier protein] + NADPH + H+ (R01404, EC 1.3.1.10). Catalysed by enoyl-[acyl-carrier protein] reductase I: fabI.
Cob(I)alamin <=> Cobamide coenzyme. ATP + Cob(I)alamin <=> Triphosphate + Cobamide coenzyme (R01492, EC 2.5.1.17). Catalysed by cob(I)alamin adenosyltransferase: cobO.
Deoxycytidine <=> dCMP. dCMP + H2O <=> Deoxycytidine + Orthophosphate (R01664, EC 3.1.3.5). Catalysed by 5'/3'-nucleotidase: surE.
Pyridoxal <=> Pyridoxamine. Pyridoxamine + H2O + Oxygen <=> Pyridoxal + Ammonia + Hydrogen peroxide (R01710, EC 1.4.3.5). Catalysed by pyridoxamine 5'-phosphate oxidase: pdxH.
Pyridoxal <=> Pyridoxine. Pyridoxine + Oxygen <=> Pyridoxal + Hydrogen peroxide (R01711, EC 1.4.3.5). Catalysed by pyridoxamine 5'-phosphate oxidase: pdxH.
Nicotinamide-beta-riboside <=> Nicotinamide D-ribonucleotide. Nicotinamide D-ribonucleotide + H2O <=> Nicotinamide-beta-riboside + Orthophosphate (R02323, EC 3.1.3.5). Catalysed by 5'/3'-nucleotidase: surE.
Nicotinamide D-ribonucleotide <=> NAD+. NAD+ + H2O <=> AMP + Nicotinamide D-ribonucleotide (R00103, EC 3.6.1.22, 3.6.1.9). Catalysed by NAD+ diphosphatase: nudC; nucleoside triphosphate diphosphatase: mazG.
Nicotinamide D-ribonucleotide <=> NAD+. ATP + Nicotinamide D-ribonucleotide <=> Diphosphate + NAD+ (R00137, EC 2.7.7.18). Catalysed by nicotinate-nucleotide adenylyltransferase: nadD.
Deoxyuridine <=> dUMP. dUMP + H2O <=> Deoxyuridine + Orthophosphate (R02102, EC 3.1.3.5). Catalysed by 5'/3'-nucleotidase: surE.
(R)-S-Lactoylglutathione <=> Methylglyoxal. (R)-S-Lactoylglutathione <=> Glutathione + Methylglyoxal (R02530, EC 4.4.1.5). Catalysed by lactoylglutathione lyase: gloA (SBP02_06305).
beta-D-Fructose 6-phosphate <=> alpha-D-Glucose 6-phosphate. alpha-D-Glucose 6-phosphate <=> beta-D-Fructose 6-phosphate (R02740, EC 5.3.1.9). Catalysed by glucose-6-phosphate isomerase: pgi.
3-Oxoacyl-[acyl-carrier protein] <=> (3R)-3-Hydroxyacyl-[acyl-carrier protein]. (3R)-3-Hydroxyacyl-[acyl-carrier protein] + NADP+ <=> 3-Oxoacyl-[acyl-carrier protein] + NADPH + H+ (R02767, EC 1.1.1.100). Catalysed by 3-oxoacyl-[acyl-carrier protein] reductase: SBP02_00160, fabG.
(3R)-3-Hydroxyacyl-[acyl-carrier protein] <=> trans-2,3-Dehydroacyl-[acyl-carrier protein]. (3R)-3-Hydroxyacyl-[acyl-carrier protein] <=> trans-2,3-Dehydroacyl-[acyl-carrier protein] + H2O (R10208, EC 4.2.1.59). Catalysed by 3-hydroxyacyl-[acyl-carrier protein] dehydratase / trans-2-decenoyl-[acyl-carrier protein] isomerase: fabA; 3-hydroxyacyl-[acyl-carrier-protein] dehydratase: fabZ.
UDP-N-acetylmuramoyl-L-alanine <=> UDP-N-acetylmuramoyl-L-alanyl-D-glutamate. ATP + UDP-N-acetylmuramoyl-L-alanine + D-Glutamate <=> ADP + Orthophosphate + UDP-N-acetylmuramoyl-L-alanyl-D-glutamate (R02783, EC 6.3.2.9). Catalysed by UDP-N-acetylmuramoylalanine--D-glutamate ligase: murD (SBP02_16125).
UDP-N-acetylmuramoyl-L-alanyl-gamma-D-glutamyl-L-lysine <=> UDPMurNAc(oyl-L-Ala-D-gamma-Glu-L-Lys-D-Ala-D-Ala). ATP + UDP-N-acetylmuramoyl-L-alanyl-gamma-D-glutamyl-L-lysine + D-Alanyl-D-alanine <=> ADP + Orthophosphate + UDPMurNAc(oyl-L-Ala-D-gamma-Glu-L-Lys-D-Ala-D-Ala) (R04573, EC 6.3.2.10). Catalysed by UDP-N-acetylmuramoyl-tripeptide--D-alanyl-D-alanine ligase: murF.
UDPMurNAc(oyl-L-Ala-D-gamma-Glu-L-Lys-D-Ala-D-Ala) <=> MurAc(oyl-L-Ala-D-gamma-Glu-L-Lys-D-Ala-D-Ala)-diphospho-undecaprenol. UDPMurNAc(oyl-L-Ala-D-gamma-Glu-L-Lys-D-Ala-D-Ala) + di-trans,poly-cis-Undecaprenyl phosphate <=> UMP + MurAc(oyl-L-Ala-D-gamma-Glu-L-Lys-D-Ala-D-Ala)-diphospho-undecaprenol (R05629, EC 2.7.8.13). Catalysed by phospho-N-acetylmuramoyl-pentapeptide-transferase: mraY.
MurAc(oyl-L-Ala-D-gamma-Glu-L-Lys-D-Ala-D-Ala)-diphospho-undecaprenol <=> Undecaprenyl-diphospho-N-acetylmuramoyl-(N-acetylglucosamine)-L-alanyl-gamma-D-glutamyl-L-lysyl-D-alanyl-D-alanine. MurAc(oyl-L-Ala-D-gamma-Glu-L-Lys-D-Ala-D-Ala)-diphospho-undecaprenol + UDP-N-acetyl-alpha-D-glucosamine <=> Undecaprenyl-diphospho-N-acetylmuramoyl-(N-acetylglucosamine)-L-alanyl-gamma-D-glutamyl-L-lysyl-D-alanyl-D-alanine + UDP (R05662, EC 2.4.1.227). Catalysed by UDP-N-acetylglucosamine--N-acetylmuramyl-(pentapeptide) pyrophosphoryl-undecaprenol N-acetylglucosamine transferase: murG.
XTP <=> Xanthosine 5'-phosphate. XTP + H2O <=> Xanthosine 5'-phosphate + Diphosphate (R02720, EC 3.6.1.66). Catalysed by XTP/dITP diphosphohydrolase: rdgB.
UDP-N-acetylmuramoyl-L-alanine <=> UDP-N-acetylmuramate. ATP + UDP-N-acetylmuramate + L-Alanine <=> ADP + Orthophosphate + UDP-N-acetylmuramoyl-L-alanine (R03193, EC 6.3.2.8). Catalysed by UDP-N-acetylmuramate--alanine ligase: murC (SBP02_16110).
3'-AMP <=> Adenosine. 3'-AMP + H2O <=> Adenosine + Orthophosphate (R01562, EC 3.1.3.6). Catalysed by 5'/3'-nucleotidase: surE.
3'-UMP <=> Uridine. 3'-UMP + H2O <=> Uridine + Orthophosphate (R01877, EC 3.1.3.6). Catalysed by 5'/3'-nucleotidase: surE.
Carbamate <=> Carbamoyl phosphate. ATP + Carbamate <=> ADP + Carbamoyl phosphate (R01395, EC 6.3.5.5). Catalysed by carbamoyl-phosphate synthase large subunit: carB; carbamoyl-phosphate synthase small subunit: carA.
Hydrogen selenide <=> Selenophosphoric acid. ATP + Hydrogen selenide + H2O <=> AMP + Selenophosphoric acid + Orthophosphate (R03595, EC 2.7.9.3). Catalysed by selenide, water dikinase: selD (SBP02_09820).
Phylloquinone <=> Phylloquinol. Phylloquinone + NADH + H+ <=> Phylloquinol + NAD+ (R03816, EC 1.6.5.2). Catalysed by NAD(P)H dehydrogenase (quinone): wrbA.
Glutaminyl-tRNA <=> L-Glutamyl-tRNA(Gln). Glutaminyl-tRNA + L-Glutamate + Orthophosphate + ADP <=> L-Glutamyl-tRNA(Gln) + L-Glutamine + ATP + H2O (R03905, EC 6.3.5.7). Catalysed by aspartyl-tRNA(Asn)/glutamyl-tRNA(Gln) amidotransferase subunit A: gatA (SBP02_16450); aspartyl-tRNA(Asn)/glutamyl-tRNA(Gln) amidotransferase subunit B: gatB (SBP02_16455); aspartyl-tRNA(Asn)/glutamyl-tRNA(Gln) amidotransferase subunit C: gatC (SBP02_16445).
3'-CMP <=> Cytidine. 3'-CMP + H2O <=> Cytidine + Orthophosphate (R02370, EC 3.1.3.6). Catalysed by 5'/3'-nucleotidase: surE.
2-Hydroxyglutarate <=> 2-Hydroxyglutaryl-CoA. Acetyl-CoA + 2-Hydroxyglutarate <=> Acetate + 2-Hydroxyglutaryl-CoA (R04000, EC 2.8.3.12). Catalysed by glutaconate CoA-transferase, subunit A: SBP02_11595.
3-Hydroxyisovaleryl-CoA <=> 3-Methylcrotonyl-CoA. 3-Hydroxyisovaleryl-CoA <=> 3-Methylcrotonyl-CoA + H2O (R04137, EC 4.2.1.17). Catalysed by 3-hydroxyacyl-CoA dehydrogenase / enoyl-CoA hydratase / 3-hydroxybutyryl-CoA epimerase / enoyl-CoA isomerase: fadB.
(2S,3S)-3-Hydroxy-2-methylbutanoyl-CoA <=> 2-Methylacetoacetyl-CoA. (2S,3S)-3-Hydroxy-2-methylbutanoyl-CoA + NAD+ <=> 2-Methylacetoacetyl-CoA + NADH + H+ (R04203, EC 1.1.1.35). Catalysed by 3-hydroxyacyl-CoA dehydrogenase / enoyl-CoA hydratase / 3-hydroxybutyryl-CoA epimerase / enoyl-CoA isomerase: fadB.
(2S,3S)-3-Hydroxy-2-methylbutanoyl-CoA <=> 2-Methylbut-2-enoyl-CoA. (2S,3S)-3-Hydroxy-2-methylbutanoyl-CoA <=> 2-Methylbut-2-enoyl-CoA + H2O (R04204, EC 4.2.1.17). Catalysed by 3-hydroxyacyl-CoA dehydrogenase / enoyl-CoA hydratase / 3-hydroxybutyryl-CoA epimerase / enoyl-CoA isomerase: fadB.
2-Methylbut-2-enoyl-CoA <=> (S)-2-Methylbutanoyl-CoA. (S)-2-Methylbutanoyl-CoA + Acceptor <=> 2-Methylbut-2-enoyl-CoA + Reduced acceptor (R03172, EC 1.3.8.1, 1.3.8.7). Catalysed by butyryl-CoA dehydrogenase: SBP02_10130; acyl-CoA dehydrogenase: SBP02_13975.
Selenohomocysteine <=> L-Selenomethionine. Selenohomocysteine + 5-Methyltetrahydropteroyltri-L-glutamate <=> L-Selenomethionine + Tetrahydropteroyltri-L-glutamate (R09365, EC 2.1.1.13, 2.1.1.14). Catalysed by 5-methyltetrahydrofolate--homocysteine methyltransferase: metH; 5-methyltetrahydropteroyltriglutamate--homocysteine methyltransferase: metE.
L-Selenomethionine <=> Selenomethionyl-tRNA(Met). ATP + L-Selenomethionine + tRNA(Met) <=> AMP + Diphosphate + Selenomethionyl-tRNA(Met) (R04773, EC 6.1.1.10). Catalysed by methionyl-tRNA synthetase: metG (SBP02_06350).
Guanosine 3'-phosphate <=> Guanosine. Guanosine 3'-phosphate + H2O <=> Guanosine + Orthophosphate (R02148, EC 3.1.3.6). Catalysed by 5'/3'-nucleotidase: surE.
trans-3-Chloroallyl aldehyde <=> trans-3-Chloro-2-propene-1-ol. trans-3-Chloro-2-propene-1-ol + NAD+ <=> trans-3-Chloroallyl aldehyde + NADH + H+ (R05233, EC 1.1.1.1). Catalysed by S-(hydroxymethyl)glutathione dehydrogenase / alcohol dehydrogenase: SBP02_14770.
cis-3-Chloroallyl aldehyde <=> cis-3-Chloro-2-propene-1-ol. cis-3-Chloro-2-propene-1-ol + NAD+ <=> cis-3-Chloroallyl aldehyde + NADH + H+ (R05234, EC 1.1.1.1). Catalysed by S-(hydroxymethyl)glutathione dehydrogenase / alcohol dehydrogenase: SBP02_14770.
2-Fluorobenzoate <=> 2-Fluorocyclohexadiene-cis,cis-1,2-diol-1-carboxylate. 2-Fluorobenzoate + NADH + H+ + Oxygen <=> 2-Fluorocyclohexadiene-cis,cis-1,2-diol-1-carboxylate + NAD+ (R08100, EC 1.14.12.10). Catalysed by benzoate/toluate 1,2-dioxygenase subunit alpha: benA; benzoate/toluate 1,2-dioxygenase subunit beta: benB; benzoate/toluate 1,2-dioxygenase reductase component: benC.
3-Fluorobenzoate <=> 5-Fluorocyclohexadiene-cis,cis-1,2-diol-1-carboxylate. 3-Fluorobenzoate + NADH + H+ + Oxygen <=> 5-Fluorocyclohexadiene-cis,cis-1,2-diol-1-carboxylate + NAD+ (R08109, EC 1.14.12.10). Catalysed by benzoate/toluate 1,2-dioxygenase subunit alpha: benA; benzoate/toluate 1,2-dioxygenase subunit beta: benB; benzoate/toluate 1,2-dioxygenase reductase component: benC.
4-Fluorocatechol <=> 3-Fluoro-cis,cis-muconate. 4-Fluorocatechol + Oxygen <=> 3-Fluoro-cis,cis-muconate (R08115, EC 1.13.11.1). Catalysed by catechol 1,2-dioxygenase: SBP02_06900.
4-Fluorobenzoate <=> 4-Fluorocyclohexadiene-cis,cis-1,2-diol-1-carboxylate. 4-Fluorobenzoate + NADH + H+ + Oxygen <=> 4-Fluorocyclohexadiene-cis,cis-1,2-diol-1-carboxylate + NAD+ (R08110, EC 1.14.12.10). Catalysed by benzoate/toluate 1,2-dioxygenase subunit alpha: benA; benzoate/toluate 1,2-dioxygenase subunit beta: benB; benzoate/toluate 1,2-dioxygenase reductase component: benC.
(S)-2-Aminobutanoate <=> gamma-L-Glutamyl-L-2-aminobutyrate. ATP + L-Glutamate + (S)-2-Aminobutanoate <=> ADP + Orthophosphate + gamma-L-Glutamyl-L-2-aminobutyrate (R10993, EC 6.3.2.2). Catalysed by glutamate---cysteine ligase: gshA.
gamma-L-Glutamyl-L-2-aminobutyrate <=> Ophthalmate. ATP + gamma-L-Glutamyl-L-2-aminobutyrate + Glycine <=> ADP + Orthophosphate + Ophthalmate (R10994, EC 6.3.2.3). Catalysed by glutathione synthase: gshB.
Acyl-[acyl-carrier protein] <=> Acyl phosphate. Acyl-[acyl-carrier protein] + Orthophosphate <=> Acyl phosphate + Acyl-carrier protein (R12240, EC 2.3.1.274). Catalysed by phosphate acyltransferase: plsX (SBP02_12675).

Other genes on the map
ccoN (SBP02_09515): cytochrome c oxidase cbb3-type subunit I [K00404; EC 7.1.1.9]
ccoN (SBP02_09535): cytochrome c oxidase cbb3-type subunit I [K00404; EC 7.1.1.9]
ccoO (SBP02_09510): cytochrome c oxidase cbb3-type subunit II [K00405]
ccoO (SBP02_09530): cytochrome c oxidase cbb3-type subunit II [K00405]
ccoP (SBP02_09500): cytochrome c oxidase cbb3-type subunit III [K00406]
ccoP (SBP02_09520): cytochrome c oxidase cbb3-type subunit III [K00406]
petA (SBP02_16215): ubiquinol-cytochrome c reductase iron-sulfur subunit [K00411; EC 7.1.1.8]
SBP02_16210: cytochrome bc complex cytochrome b subunit [K00412]
desA (SBP02_19850): stearoyl-CoA desaturase (Delta-9 desaturase) [K00507; EC 1.14.19.1]
atpB (SBP02_20730): F-type H+-transporting ATPase subunit a [K02108]
atpE (SBP02_20735): F-type H+-transporting ATPase subunit c [K02110]
atpA (SBP02_20750): F-type H+/Na+-transporting ATPase subunit alpha [K02111; EC 7.1.2.2, 7.2.2.1]
atpD (SBP02_20760): F-type H+/Na+-transporting ATPase subunit beta [K02112; EC 7.1.2.2, 7.2.2.1]
SBP02_20765: F0F1 ATP synthase subunit epsilon [K02114]
atpG (SBP02_20755): F-type H+-transporting ATPase subunit gamma [K02115]
ctaD (SBP02_13465): cytochrome c oxidase subunit I [K02274; EC 7.1.1.9]
ctaD (SBP02_20425): cytochrome c oxidase subunit I [K02274; EC 7.1.1.9]
SBP02_13470: c-type cytochrome [K02275; EC 7.1.1.9]
SBP02_13460: cytochrome c oxidase subunit 3 [K02276; EC 7.1.1.9]
waaF (SBP02_02335): lipopolysaccharide heptosyltransferase II [K02843; EC 2.4.99.24]
rfaP (SBP02_02350): lipopolysaccharide core heptose(I) kinase [K02848; EC 2.7.1.235]
SBP02_16145: penicillin-binding protein 2 [K03587; EC 3.4.16.4]
mtgA (SBP02_19420): peptidoglycan glycosyltransferase [K03814; EC 2.4.99.28]
mrcB (SBP02_03740): penicillin-binding protein 1B [K05365; EC 2.4.99.28, 3.4.16.4]
pbpC (SBP02_02885): penicillin-binding protein 1C [K05367; EC 2.4.99.28]
mrdA (SBP02_17500): penicillin-binding protein 2 [K05515; EC 3.4.16.4]

Modules complete in this genome
Valine/isoleucine biosynthesis, pyruvate => valine / 2-oxobutanoate => isoleucine (M00019)
Serine biosynthesis, glycerate-3P => serine (M00020)
Cysteine biosynthesis, serine => cysteine (M00021)
Shikimate pathway, phosphoenolpyruvate + erythrose-4P => chorismate (M00022)
Tryptophan biosynthesis, chorismate => tryptophan (M00023)
Phenylalanine biosynthesis, chorismate => phenylpyruvate => phenylalanine (M00024)
Riboflavin biosynthesis, plants and bacteria, GTP => riboflavin/FMN/FAD (M00125)
Histidine biosynthesis, PRPP => histidine (M00026)
De novo purine biosynthesis, PRPP + glutamine => IMP (M00048)
Adenine ribonucleotide biosynthesis, IMP => ADP,ATP (M00049)
Guanine ribonucleotide biosynthesis, IMP => GDP,GTP (M00050)
Cytochrome c oxidase, cbb3-type (M00156)
Methionine salvage pathway (M00034)
Leucine degradation, leucine => acetoacetate + acetyl-CoA (M00036)
beta-Oxidation, acyl-CoA synthesis (M00086)
Polyamine biosynthesis, arginine => agmatine => putrescine => spermidine (M00133)
CMP-KDO biosynthesis, ribulose-5P => CMP-KDO (M00063)
Histidine degradation, histidine => N-formiminoglutamate => glutamate (M00045)
NADH:quinone oxidoreductase, prokaryotes (M00144)
Succinate dehydrogenase, prokaryotes (M00149)
Citrate cycle, first carbon oxidation, oxaloacetate => 2-oxoglutarate (M00010)
Citrate cycle, second carbon oxidation, 2-oxoglutarate => oxaloacetate (M00011)
Glyoxylate cycle (M00012)
Glycolysis, core module involving three-carbon compounds (M00002)
Gluconeogenesis, oxaloacetate => fructose-6P (M00003)
Glycolysis (Embden-Meyerhof pathway), glucose => pyruvate (M00001)
Ubiquinone biosynthesis, prokaryotes, chorismate (+ polyprenyl-PP) => ubiquinol (M00117)
Glutathione biosynthesis, glutamate => glutathione (M00118)
Pantothenate biosynthesis, valine/L-aspartate => pantothenate (M00119)
Pentose phosphate pathway, non-oxidative phase, fructose-6P => ribose-5P (M00007)
Entner-Doudoroff pathway, glucose-6P => glyceraldehyde-3P + pyruvate (M00008)
Proline biosynthesis, glutamate => proline (M00015)
Lysine biosynthesis, succinyl-DAP pathway, aspartate => lysine (M00016)
Coenzyme A biosynthesis, pantothenate => CoA (M00120)
Heme biosynthesis, plants and bacteria, glutamate => heme (M00121)
Cobalamin biosynthesis, cobyrinate a,c-diamide => cobalamin (M00122)
Biotin biosynthesis, pimeloyl-ACP/CoA => biotin (M00123)
Pyridoxal phosphate biosynthesis, erythrose-4P => pyridoxal-P (M00124)
Assimilatory sulfate reduction, sulfate => H2S (M00176)
Cytochrome bc1 complex respiratory unit (M00151)
Cytochrome c oxidase, prokaryotes (M00155)
UDP-Glc biosynthesis, Glc => UDP-Glc (M00549)
Betaine biosynthesis, choline => betaine (M00555)
Glycine cleavage system (M00621)
Assimilatory nitrate reduction, nitrate => ammonia (M00531)
Benzoate degradation, benzoate => catechol / methylbenzoate => methylcatechol (M00551)
Catechol ortho-cleavage, catechol => 3-oxoadipate (M00568)
Isoleucine biosynthesis, threonine => 2-oxobutanoate => isoleucine (M00570)
Pimeloyl-ACP biosynthesis, BioC-BioH pathway, malonyl-ACP => pimeloyl-ACP (M00572)
F-type ATPase, prokaryotes and chloroplasts (M00157)
Leucine biosynthesis, 2-oxoisovalerate => 2-oxoisocaproate (M00432)
Fatty acid biosynthesis, elongation (M00083)
Pyruvate oxidation, pyruvate => acetyl-CoA (M00307)
beta-Oxidation (M00087)
Phosphatidylethanolamine (PE) biosynthesis, PA => PS => PE (M00093)
dTDP-L-Rha biosynthesis, Glc-1P => dTDP-L-Rha (M00793)
Arginine succinyltransferase pathway, arginine => glutamate (M00879)
Lipoic acid biosynthesis, plants and bacteria, octanoyl-ACP => dihydrolipoyl-E2/H (M00881)
Pyrimidine deoxyribonucleotide biosynthesis, UDP => dTTP (M00938)
Betaine degradation, bacteria, betaine => pyruvate (M00975)
Proline degradation, proline => glutamate (M00970)
UDP-GlcNAc biosynthesis, prokaryotes, Fru-6P => UDP-GlcNAc (M00909)
UDP-MurNAc biosynthesis, Fru-6P => UDP-MurNAc (M00995)
PreQ1 biosynthesis, GTP => 7-Aminomethyl-7-deazaguanine (M00988)
UDP-MurNAc biosynthesis, anhMurNAc => UDP-MurNAc (M00996)
Methylcitrate cycle (M00982)
